52022.0 (lanl/friendlyNets): Lysine biosynthesis
Organism: Allomeiothermus silvanus
20 reactions and 16 genes.
The model file names no subsystems; reactions are grouped by the subsystem or pathway that their identifiers have in BiGG, VMH, KEGG or MetaCyc, so a group may be only a fragment of its pathway.

reaction | equation | compartment | EC | gene rule | PMID
N-Succinyl-LL-2,6-diaminoheptanedioate amidohydrolase | H2O + N-Succinyl-L-2,6-diaminopimelate <=> LL-2,6-Diaminopimelate + Succinate | cytosol | 3.5.1.18 | MBI5812924.1 or MBI5812792.1 or MBI5811147.1 or MBI5813917.1 | -
LL-2,6-Diaminoheptanedioate 2-epimerase | LL-2,6-Diaminopimelate => meso-2,6-Diaminopimelate | cytosol | 5.1.1.7 | - | -
meso-2,6-diaminoheptanedioate carboxy-lyase (L-lysine-forming) | meso-2,6-Diaminopimelate + H+ => L-Lysine + CO2 | cytosol | 4.1.1.20 | MBI5813612.1 | -
UDP-N-acetylmuramoyl-L-alanyl-D-glutamate:(L)-meso-2,6-diaminoheptanedioate gamma-ligase (ADP-forming) | ATP + meso-2,6-Diaminopimelate + UDP-N-acetylmuramoyl-L-alanyl-D-glutamate => ADP + Phosphate + H+ + UDP-N-acetylmuramoyl-L-alanyl-D-gamma-glutamyl-meso-2-6-diaminopimelate | cytosol | 6.3.2.13 | - | -
UDP-N-acetylmuramoyl-L-alanyl-D-glutamyl-meso-2,6-diaminoheptanedioate:D-alanyl-D-alanine ligase(ADP-forming) | UDP-N-acetylmuramoyl-L-alanyl-D-gamma-glutamyl-meso-2-6-diaminopimelate + ATP + Ala-Ala => ADP + Phosphate + H+ + UDP-N-acetylmuramoyl-L-alanyl-D-glutamyl-6-carboxy-L-lysyl-D-alanyl- D-alanine | cytosol | 6.3.2.10, 6.3.2.15 | MBI5812588.1 | -
L-aspartate-4-semialdehyde hydro-lyase [adding pyruvate and cyclizing; (2S,4S)-4-hydroxy-2,3,4,5-tetrahydrodipicolinate-forming] | Pyruvate + L-Aspartate4-semialdehyde <=> (2S,4S)-4-Hydroxy-2,3,4,5-tetrahydrodipicolinate + H2O + H+ | cytosol | 4.3.3.7 | MBI5812602.1 | -
rxn03012 | L-2-Amino-6-oxopimelate => tetrahydrodipicolinate + H2O + H+ | cytosol | 3.5.99.- | - | -
Succinyl-CoA:2,3,4,5-tetrahydropyridine-2,6-dicarboxylate N-succinyltransferase | H2O + Succinyl-CoA + tetrahydrodipicolinate => CoA + N-Succinyl-L-2-amino-6-oxopimelate | cytosol | 2.3.1.117 | - | -
N-Succinyl-L-2,6-diaminoheptanedioate:2-oxoglutarate amino-transferase | N-Succinyl-L-2,6-diaminopimelate + 2-Oxoglutarate <=> N-Succinyl-L-2-amino-6-oxopimelate + L-Glutamate | cytosol | 2.6.1.17 | MBI5813532.1 | -
L-2-Aminoadipate:2-oxoglutarate aminotransferase | L-2-Aminoadipate + 2-Oxoglutarate <=> L-Glutamate + 2-Oxoadipate | cytosol | 2.6.1.39 | MBI5813126.1 | -
LysW-gamma-L-lysine:2-oxoglutarate 6-aminotransferase | L-Glutamate + C-terminal-L-glutamyl-gamma-L-alpha-aminoadipate semialdehyde(2-) <=> 2-Oxoglutarate + C-terminal-gamma-L-glutamyl-L-lysine group | cytosol | 2.6.1.-, 2.6.1.ah | MBI5811720.1 | -
acetyl-CoA:2-oxoglutarate C-acetyltransferase (thioester-hydrolysing, carboxymethyl forming) | H2O + Acetyl-CoA + 2-Oxoglutarate => Homocitrate + CoA + H+ | cytosol | 2.3.3.14, 4.1.3.21 | MBI5813780.1 | -
2-Hydroxybutane-1,2,4-tricarboxylate hydro-lyase | Homocitrate => cis-Homoaconitate + H2O | cytosol | 4.2.1.114 | - | -
Homoisocitrate hydro-lyase | H2O + cis-Homoaconitate => Homoisocitrate | cytosol | 4.2.1.114, 4.2.1.36 | - | -
(1R,2S)-1-hydroxybutane-1,2,4-tricarboxylate:NAD+ oxidoreductase (decarboxylating) | Homoisocitrate + NAD => CO2 + 2-Oxoadipate + NADH | cytosol | 1.1.1.286, 1.1.1.87 | MBI5812796.1 | -
LysW-gamma-L-lysine carboxypeptidase | C-terminal-gamma-L-glutamyl-L-lysine group + H2O => C-terminal L-glutamo group(2-) + L-Lysine | cytosol | 3.5.1.ai | MBI5811721.1 | -
LysW:L-2-aminoadipate ligase (ADP-forming) | ATP + L-2-Aminoadipate + C-terminal L-glutamo group(2-) <=> ADP + Phosphate + H+ + C-terminal-L-glutamyl-gamma-L-alpha-aminoadipate(3-) | cytosol | 6.3.2.-, 6.3.2.43 | MBI5813772.1 | -
ATP:LysW-gamma-L-alpha-aminoadipate 6-phosphotransferase | C-terminal-L-glutamyl-gamma-L-alpha-aminoadipate(3-) + ATP <=> C-terminal-L-glutamyl-gamma-L-alpha-aminoadipate 6-phosphate(4-) + ADP | cytosol | 2.7.2.-, 2.7.2.a | MBI5813769.1 | -
LysW-gamma-L-alpha-aminoadipate 6-semialdehyde:NADP+ 6-oxidoreductase (phosphorylating) | NADPH + H+ + C-terminal-L-glutamyl-gamma-L-alpha-aminoadipate 6-phosphate(4-) => C-terminal-L-glutamyl-gamma-L-alpha-aminoadipate semialdehyde(2-) + NADP + Phosphate | cytosol | 1.2.1.-, 1.2.1.ag | MBI5813770.1 | -
2,3,4,5-Tetrahydrodipicolinate:NADP+ oxidoreductase | NADPH + H+ + Dihydrodipicolinate => NADP + tetrahydrodipicolinate | cytosol | 1.3.1.26 | - | -